output_pathwaytools_UTI89 (PaulineGHG/aucomana): L-valine degradation I
Organism: an organism or community that the file does not name
3 reactions and 3 genes.

1. putative 3-hydroxyisobutyrate dehydrogenase GhbD (3-HYDROXYISOBUTYRATE-DEHYDROGENASE-RXN)
   (S)-3-hydroxy-isobutanoate + NAD+ -> H+ + NADH + (S)-methylmalonate-semialdehyde  (cytosol)
   Genes: UTI89_C5030

2. branched-chain amino acid aminotransferase (BRANCHED-CHAINAMINOTRANSFERVAL-RXN)
   L-valine + 2-oxoglutarate <-> L-glutamate + 3-methyl-2-oxobutanoate  (cytosol)
   Genes: UTI89_C4326

3. methylacrylyl-CoA hydratase (METHYLACYLYLCOA-HYDROXY-RXN)
   (S)-3-hydroxy-isobutanoyl-CoA <-> methylacrylyl-CoA + H2O  (cytosol)
   Genes: UTI89_C4622

Genes: UTI89_C5030, UTI89_C4326, UTI89_C4622